AGORA2 Salmonella enterica subsp enterica serovar Newport str CVM 19443: Nucleotide sugar metabolism
Organism: Salmonella enterica subsp enterica serovar Newport str CVM 19443
6 reactions and 15 genes.

1. GTP:alpha-D-glucose-1-phosphate guanylyltransferase (AGPGT)
   D-Glucose 1-phosphate + GTP + proton -> GDP-glucose + Diphosphate  (cytosol)
   Genes: WP_000011576.1 or SEEN443_RS40515

2. CDP-3,6-dideoxy-D-glucose 2-epimerase (DDOGE)
   CDP-3,6-dideoxy-D-glucose <-> CDP-3,6-dideoxy-D-mannose  (cytosol)
   Genes: WP_000866685.1 or SEEN443_RS46695

3. ADP:glucose-1-phosphate adenylyltransferase (G1PAT)
   ADP + D-Glucose 1-phosphate + proton <-> ADP alpha-D-glucoside(2-) + hydrogenphosphate  (cytosol)
   Genes: WP_001092268.1

4. Glucose-1-Phosphate Thymidylyltransferase (G1PTT), EC 2.7.7.24
   dTTP + D-Glucose 1-phosphate + proton -> dTDP-glucose(2-) + Diphosphate  (cytosol)
   Genes: WP_000857530.1 or SEEN443_RS46680 or SEEN443_RS33475 or WP_000676080.1
   MetaNetX MNXR69063

5. DTDPglucose 4, 6-Dehydratase (TDPGDH), EC 4.2.1.46
   dTDP-glucose(2-) -> dTDP-4-dehydro-6-deoxy-alpha-D-glucose(2-) + Water  (cytosol)
   Genes: WP_000697840.1 or SEEN443_RS33465 or SEEN443_RS46685 or WP_000822152.1
   MetaNetX MNXR5009

6. ATP:D-ribose-5-phosphate 1-phosphotransferase (R5PPT)
   ATP + alpha-D-Ribose 5-phosphate <-> ADP + proton + D-Ribose 1,5-bisphosphate  (cytosol)
   Genes: SEEN443_RS35195 or WP_000068093.1